One subsystem of WT_bin_22_pep (JianfengLiu1/Biohydrogen_GEMs_iMeta), a genome-scale metabolic model of an organism or community that the file does not name: 5 reactions.
The model file names no subsystems; reactions are grouped by the subsystem or pathway that their identifiers have in BiGG, VMH, KEGG or MetaCyc, so a group may be only a fragment of its pathway.

- CoA + 4 H+ + O-Succinylbenzoyl-CoA ⇌ Benzoyl-CoA + Succinyl-CoA in the cytosol. Benzoylsuccinyl-CoA thiolase, no gene assigned. MetaNetX MNXR96324.
- Benzoate + 4 H+ + Succinyl-CoA ⇌ Benzoyl-CoA + Succinate in the cytosol. Succinyl:benzoate CoA transferase, no gene assigned. MetaNetX MNXR104614.
- 4-Hydroxybenzoate + Succinyl-CoA ⇌ 4 hydroxybenoyl CoA + Succinate in the cytosol. Succinyl:4-hydroxybenzoate CoA transferase, no gene assigned.
- 4 hydroxybenoyl CoA + Ferredoxin (reduced form 4:2) + 6 H+ → Ferredoxin (oxidized form 4:2) + Benzoyl-CoA + H2O in the cytosol. 4-hydroxybenzoylCoA reducatse, no gene assigned.
- 4-Hydroxybenzaldehyde + H2O + NAD+ → 4-Hydroxybenzoate + 2 H+ + NADH in the cytosol. 4-hydroxybenzaldehyde dehydrogenase (EC 1.2.1.28, 1.2.1.64), no gene assigned. Rhea http://identifiers.org/rhea/20305,http://identifiers.org/rhea/20306,http://identifiers.org/rhea/20307,http://identifiers.org/rhea/20308.

Subsystem: Aromatic Compound degradation